One subsystem of ST32133_grampos_2022gapclosed (jeremymchacon/comets_protocols), a genome-scale metabolic model of an organism or community that the file does not name: 5 reactions and 4 genes.
The model file names no subsystems; reactions are grouped by the subsystem or pathway that their identifiers have in BiGG, VMH, KEGG or MetaCyc, so a group may be only a fragment of its pathway.

reaction | equation | compartment | EC | gene rule | PMID
Glucan hydrolysis by beta-1,4- and beta-1,3 glucosidase | 3 H2O + Beta-1,3/1,4-glucan (Barley, n=4, Glc beta1->3,4 Glc) → 4 D-Glucose | cytosol | - | G_ST2676248089 or ST2676250239 or ST2676252980 | -
Glucan hydrolysis by beta-1,4- and beta-1,3 glucosidase | 5 H2O + Beta-1,3/1,4-glucan (Barley, n=6, Glc beta1->3,4 Glc) → 6 D-Glucose | cytosol | - | G_ST2676248089 or ST2676250239 or ST2676252980 | -
Glucan hydrolysis by beta-1,4- and beta-1,3 glucosidase | 249 H2O + Beta-1,3/1,4-glucan (Barley, n=1500, Glc beta1->3,4 Glc) → 250 Beta-1,3/1,4-glucan (Barley, n=6, Glc beta1->3,4 Glc) | extracellular space | - | ST2676247509 | -
Glucan hydrolysis by beta-1,4- and beta-1,3 glucosidase | 309 H2O + Beta-1,3/1,4-glucan (Barley, n=1500, Glc beta1->3,4 Glc) → 180 Beta-1,3/1,4-glucan (Barley, n=4, Glc beta1->3,4 Glc) + 130 Beta-1,3/1,4-glucan (Barley, n=6, Glc beta1->3,4 Glc) | extracellular space | - | ST2676247509 | -
Glucan hydrolysis by beta-1,4- and beta-1,3 glucosidase | 374 H2O + Beta-1,3/1,4-glucan (Barley, n=1500, Glc beta1->3,4 Glc) → 375 Beta-1,3/1,4-glucan (Barley, n=4, Glc beta1->3,4 Glc) | extracellular space | - | ST2676247509 | -

Genes: G_ST2676248089, ST2676250239, ST2676252980, ST2676247509

Subsystem: Glucan Metabolism